One subsystem of Lactobacillus plantarum strain RI-393 (Tjmoutinho/Lactobacillus), a genome-scale metabolic model of Lactiplantibacillus plantarum: 6 reactions and 1 gene.
The model file names no subsystems; reactions are grouped by the subsystem or pathway that their identifiers have in BiGG, VMH, KEGG or MetaCyc, so a group may be only a fragment of its pathway.

1. hydroxycinnamoyl-CoA:anthocyanidin 3,5-diglucoside 5-O-glucoside-6'''-O-hydroxycinnamoyltransferase, EC 2.3.1.153
   4-Coumaroyl-CoA + Pelargonin <-> CoA + Pelargonidin 3-O-beta-D-glucoside 5-O-(6-coumaroyl-beta-D-glucoside)  (cytosol)
   Genes: 1590_._620_._peg_._947

2. hydroxycinnamoyl-CoA:anthocyanidin 3,5-diglucoside 5-O-glucoside-6'''-O-hydroxycinnamoyltransferase, EC 2.3.1.153
   Caffeoyl-CoA + Cyanin <-> CoA + Cyanidin 3-glucoside 5-caffeoylglucoside  (cytosol)
   Genes: 1590_._620_._peg_._947

3. hydroxycinnamoyl-CoA:anthocyanidin 3,5-diglucoside 5-O-glucoside-6'''-O-hydroxycinnamoyltransferase, EC 2.3.1.153
   Caffeoyl-CoA + Delphin <-> CoA + Delphinidin 3-glucoside 5-caffoyl-glucoside  (cytosol)
   Genes: 1590_._620_._peg_._947

4. hydroxycinnamoyl-CoA:anthocyanidin 3,5-diglucoside 5-O-glucoside-6'''-O-hydroxycinnamoyltransferase, EC 2.3.1.153
   4-Coumaroyl-CoA + Delphin <-> CoA + Delphinidin 3-O-beta-D-glucoside 5-O-(6-coumaroyl-beta-D-glucoside)  (cytosol)
   Genes: 1590_._620_._peg_._947

5. hydroxycinnamoyl-CoA:anthocyanidin 3,5-diglucoside 5-O-glucoside-6'''-O-hydroxycinnamoyltransferase, EC 2.3.1.153
   Caffeoyl-CoA + Pelargonin <-> CoA + Pelargonidin 3-glucoside 5-caffeoylglucoside  (cytosol)
   Genes: 1590_._620_._peg_._947

6. hydroxycinnamoyl-CoA:anthocyanidin 3,5-diglucoside 5-O-glucoside-6'''-O-hydroxycinnamoyltransferase, EC 2.3.1.153
   4-Coumaroyl-CoA + Cyanin <-> CoA + Cyanidin 3-O-beta-D-glucoside 5-O-(6-coumaroyl-beta-D-glucoside)  (cytosol)
   Genes: 1590_._620_._peg_._947

Subsystem: Anthocyanin biosynthesis